A KEGG organism pathway
Organism: Francisella orientalis LADL 07-285A (Prokaryotes > Bacteria > other Gammaproteobacteria > Francisella)
Projected from a reference pathway through KEGG orthologs, so not all of it need apply to this organism.

Reaction sequence 1:
1. Acetyl-CoA <=> Acetyl phosphate. Acetyl-CoA + Orthophosphate <=> CoA + Acetyl phosphate (R00230, EC 2.3.1.8). Catalysed by phosphate acetyltransferase: M973_00920.
2. Acetyl phosphate <=> Acetate. ATP + Acetate <=> ADP + Acetyl phosphate (R00315, EC 2.7.2.1). Catalysed by acetate kinase: M973_00915.

Further reactions:
  L-Cysteine => 3-Sulfino-L-alanine. L-Cysteine + Oxygen <=> 3-Sulfino-L-alanine (R00893, EC 1.13.11.20). Catalysed by cysteine dioxygenase: M973_08275.
  Taurine => 5-L-Glutamyl-taurine. (5-L-Glutamyl)-peptide + Taurine <=> Peptide + 5-L-Glutamyl-taurine (R01687, EC 2.3.2.2). Catalysed by gamma-glutamyltranspeptidase / glutathione hydrolase: M973_06580.

Name of this pathway: Taurine and hypotaurine metabolism - Francisella orientalis LADL 07-285A
KEGG pathway fnl00430
Class: Metabolism > Metabolism of other amino acids

Modules complete in this genome:
  Phosphate acetyltransferase-acetate kinase pathway, acetyl-CoA => acetate (M00579)
